Arginine biosynthesis - Vibrio sp. HB236076
KEGG pathway vih00220
Organism: Vibrio sp. HB236076 (Prokaryotes > Bacteria > other Gammaproteobacteria > Vibrio)
Projected from a reference pathway through KEGG orthologs, so not all of it need apply to this organism.
Only part of this genome's gene assignments is listed here.
Class: Metabolism > Amino acid metabolism

[Ornithine biosynthesis, glutamate => ornithine (module M00028, complete in this genome)]
1) L-Glutamate => N-Acetyl-L-glutamate. Acetyl-CoA + L-Glutamate <=> CoA + N-Acetyl-L-glutamate (R00259, EC 2.3.1.1). Catalysed by argininosuccinate lyase / amino-acid N-acetyltransferase: argH (AB0763_02180); amino-acid N-acetyltransferase: argA (AB0763_04100).
2) N-Acetyl-L-glutamate => N-Acetyl-L-glutamate 5-phosphate. ATP + N-Acetyl-L-glutamate <=> ADP + N-Acetyl-L-glutamate 5-phosphate (R02649, EC 2.7.2.8). Catalysed by acetylglutamate kinase: argB (AB0763_02170).
3) N-Acetyl-L-glutamate 5-phosphate => N-Acetyl-L-glutamate 5-semialdehyde. N-Acetyl-L-glutamate 5-semialdehyde + Orthophosphate + NADP+ <=> N-Acetyl-L-glutamate 5-phosphate + NADPH + H+ (R03443, EC 1.2.1.38). Catalysed by N-acetyl-gamma-glutamyl-phosphate reductase: argC (AB0763_02165).
4) N-Acetyl-L-glutamate 5-semialdehyde => N-Acetylornithine. Reaction R02283.
5) N-Acetylornithine => L-Ornithine. N-Acetylornithine + H2O <=> Acetate + L-Ornithine (R00669, EC 3.5.1.16). Catalysed by acetylornithine deacetylase: argE (AB0763_02160).

[Further reactions]
  N-Acetyl-L-citrulline => L-Citrulline. N-Acetyl-L-citrulline + H2O <=> Acetate + L-Citrulline (R09107, EC 3.5.1.16). Catalysed by acetylornithine deacetylase: argE.
  N-(L-Arginino)succinate => L-Arginine + Fumarate. N-(L-Arginino)succinate <=> Fumarate + L-Arginine (R01086, EC 4.3.2.1). Catalysed by argininosuccinate lyase / amino-acid N-acetyltransferase: argH.
  Ammonia => L-Glutamine. ATP + L-Glutamate + Ammonia <=> ADP + Orthophosphate + L-Glutamine (R00253, EC 6.3.1.2). Catalysed by glutamine synthetase: glnA (AB0763_00460).
  L-Glutamine => Carbamoyl phosphate. 2 ATP + L-Glutamine + HCO3- + H2O <=> 2 ADP + Orthophosphate + L-Glutamate + Carbamoyl phosphate (R00575, EC 6.3.5.5). Catalysed by carbamoyl-phosphate synthase large subunit: carB (AB0763_03520); carbamoyl-phosphate synthase small subunit: carA (AB0763_03515).
  L-Glutamine => Ammonia. L-Glutamine + H2O <=> L-Glutamate + Ammonia (R00256, EC 3.5.1.2, 6.3.5.5). Catalysed by glutaminase: glsB (AB0763_11590); carbamoyl-phosphate synthase large subunit: carB; carbamoyl-phosphate synthase small subunit: carA.
  Urea-1-carboxylate => CO2. Urea-1-carboxylate + H2O <=> 2 CO2 + 2 Ammonia (R00005, EC 3.5.1.54). Catalysed by allophanate hydrolase: atzF (AB0763_10405).
  Urea => Ammonia + HCO3-. Urea + 2 H2O <=> HCO3- + 2 Ammonia (R13420, EC 3.5.1.5). Catalysed by urease subunit alpha: ureC (AB0763_15875).

[Modules complete in this genome]
  Ornithine biosynthesis, glutamate => ornithine (M00028)
